faecalibacterium_taiwanense (brovolia/bacmodel): glyoxylate cycle
Organism: Faecalibacterium taiwanense
9 reactions and 1 gene.

1. (S)-malate:NAD+ oxidoreductase, EC 1.1.1.37
   NAD + L-Malate <-> H+ + NADH + Oxaloacetate  (cytosol)
   KEGG R00342; MetaNetX MNXR101439

2. citrate hydroxymutase, EC 4.2.1.3
   Citrate <-> Isocitrate  (cytosol)
   Genes: scaffold2_size492260_434
   KEGG R01324; MetaNetX MNXR95384

3. isocitrate hydro-lyase (cis-aconitate-forming), EC 4.2.1.3
   Isocitrate <-> H2O + cis-Aconitate  (cytosol)
   Genes: scaffold2_size492260_434
   KEGG R01900; MetaNetX MNXR95387

4. citrate hydro-lyase (cis-aconitate-forming), EC 4.2.1.3
   Citrate <-> H2O + cis-Aconitate  (cytosol)
   Genes: scaffold2_size492260_434
   KEGG R01325; MetaNetX MNXR95386

5. isocitrate hydro-lyase (cis-aconitate-forming), EC 4.2.1.3
   D-threo-Isocitric acid <-> H2O + cis-Aconitate  (cytosol)
   Genes: scaffold2_size492260_434

6. isocitrate hydro-lyase (cis-aconitate-forming), EC 4.2.1.3
   D-erythro-Isocitric acid <-> H2O + cis-Aconitate  (cytosol)
   Genes: scaffold2_size492260_434

7. 3-(3,5-Diiodo-4-hydroxyphenyl)lactate:NAD+ oxidoreductase, EC 1.1.1.37
   NAD + 3-(3,5-Diiodo-4-hydroxyphenyl)lactate <-> H+ + NADH + 3,5-Diiodo-4-hydroxyphenylpyruvate  (cytosol)
   KEGG R03431; MetaNetX MNXR108165

8. citrate hydroxymutase, EC 4.2.1.3
   Citrate <-> D-threo-Isocitric acid  (cytosol)
   Genes: scaffold2_size492260_434

9. citrate hydroxymutase, EC 4.2.1.3
   Citrate <-> D-erythro-Isocitric acid  (cytosol)
   Genes: scaffold2_size492260_434